One subsystem of Gut microbiome atlas model msp_1040c, a genome-scale metabolic model of Colibacter massiliensis (metagenomic species pangenome msp_1040c): 6 reactions.
The model file names no subsystems; reactions are grouped by the subsystem or pathway that their identifiers have in BiGG, VMH, KEGG or MetaCyc, so a group may be only a fragment of its pathway.

1. Carbonic acid hydro-lyase, EC 4.2.1.1
   H+ + H2CO3 <-> H2O + CO2  (cytosol)

2. Ammonia:(acceptor) oxidoreductase, EC 1.7.1.10, 1.7.99.1
   NADH + 2 H+ + Hydroxylamine -> H2O + NAD + NH3  (cytosol)

3. Nitrile aminohydrolase, EC 3.5.5.1, 3.5.5.2, 3.5.5.5, 3.5.5.7
   2 H2O + R-CN <-> NH3 + Carboxylic acid  (cytosol)

4. ATP:carbamate phosphotransferase, EC 2.7.2.2
   ADP + Carbamoylphosphate -> ATP + H+ + Carbamate  (cytosol)

5. reduced ferredoxin:dinitrogen oxidoreductase (ATP-hydrolysing), EC 1.18.6.1
   16 H2O + 16 ATP + N2 + 8 Reducedferredoxin <-> 16 ADP + 16 Phosphate + 2 NH3 + 6 H+ + 8 Oxidizedferredoxin + H2  (cytosol)

6. ethylnitronate:oxygen 2-oxidoreductase (nitrite-forming), EC 1.13.12.16
   O2 + FMNH2 + Ethylnitronate -> H2O + FMN + Acetaldehyde + Nitrite  (cytosol)

Subsystem: Nitrogen metabolism